Transport reactions in Homo sapiens (part 2 of 20)
Subsystem of blankName (saracardoso/Metabolic_Models), a genome-scale metabolic model of Homo sapiens. It holds 4034 reactions and 586 genes.

reaction | equation | compartment | EC | gene rule | PMID
MAR01899 | HCO3- [cytosol] + noradrenaline [extracellular] + S-glutathionyl-2-4-dinitrobenzene [cytosol] → HCO3- [extracellular] + noradrenaline [cytosol] + S-glutathionyl-2-4-dinitrobenzene [extracellular] | several | - | SLC7A9 or SLCO1A2 or SLCO1B3 | 14579113 Closed in the default model.
MAR06152 | HCO3- [cytosol] + leukotriene B4 [extracellular] + S-glutathionyl-2-4-dinitrobenzene [cytosol] ⇌ HCO3- [extracellular] + leukotriene B4 [cytosol] + S-glutathionyl-2-4-dinitrobenzene [extracellular] | several | - | SLCO1B1 | 14579113, 11076396
MAR06159 | HCO3- [cytosol] + leukotriene F4 [extracellular] + S-glutathionyl-ethacrynic acid [cytosol] ⇌ HCO3- [extracellular] + leukotriene F4 [cytosol] + S-glutathionyl-ethacrynic acid [extracellular] | several | - | SLCO1B1 | 14579113, 11076396
MAR06174 | HCO3- [cytosol] + prostaglandin B2 [extracellular] + S-glutathionyl-ethacrynic acid [cytosol] ⇌ HCO3- [extracellular] + prostaglandin B2 [cytosol] + S-glutathionyl-ethacrynic acid [extracellular] | several | - | SLCO1B1 | 14579113, 11076396
MAR06197 | HCO3- [cytosol] + prostaglandin F1alpha [extracellular] + S-glutathionyl-2-4-dinitrobenzene [cytosol] ⇌ HCO3- [extracellular] + prostaglandin F1alpha [cytosol] + S-glutathionyl-2-4-dinitrobenzene [extracellular] | several | - | SLCO1B1 | 14579113, 11076396
MAR06201 | HCO3- [cytosol] + prostaglandin F2alpha [extracellular] + S-glutathionyl-ethacrynic acid [cytosol] ⇌ HCO3- [extracellular] + prostaglandin F2alpha [cytosol] + S-glutathionyl-ethacrynic acid [extracellular] | several | - | SLCO1B1 | 14579113, 11076396
Transport of Phosphoenolpyruvate | HCO3- [extracellular] + PEP [cytosol] ⇌ HCO3- [cytosol] + PEP [extracellular] | several | 1.5.1.2 | - | -
MAR01900 | HCO3- [cytosol] + noradrenaline [extracellular] + S-glutathionyl-ethacrynic acid [cytosol] → HCO3- [extracellular] + noradrenaline [cytosol] + S-glutathionyl-ethacrynic acid [extracellular] | several | - | SLC7A9 or SLCO1A2 or SLCO1B3 | 14579113 Closed in the default model.
Transport of Deoxycholate, Antiport with Bicarbonate | 3alpha,12alpha-dihydroxy-5beta-cholanate [cytosol] + HCO3- [extracellular] ⇌ HCO3- [cytosol] + 3alpha,12alpha-dihydroxy-5beta-cholanate [extracellular] | several | - | - | 9334206
MAR01901 | glutathionyl-leukotriene C4 [cytosol] + HCO3- [cytosol] + serotonin [extracellular] → glutathionyl-leukotriene C4 [extracellular] + HCO3- [extracellular] + serotonin [cytosol] | several | - | SLC7A9 or SLCO1A2 or SLCO1B3 | 14579113 Closed in the default model.
Transport of Taurodeoxycholate, Antiport with Bicarbonate | HCO3- [extracellular] + taurodeoxycholate [cytosol] ⇌ HCO3- [cytosol] + taurodeoxycholate [extracellular] | several | - | - | 9334206
MAR01902 | HCO3- [cytosol] + serotonin [extracellular] + S-glutathionyl-2-4-dinitrobenzene [cytosol] → HCO3- [extracellular] + serotonin [cytosol] + S-glutathionyl-2-4-dinitrobenzene [extracellular] | several | - | SLC7A9 or SLCO1A2 or SLCO1B3 | 14579113 Closed in the default model.
Transport of 5Beta-Cholestane-3Alpha, 7Alpha, 12Alpha, 24S, 25-Pentol, Atiport with Bicarbonate | HCO3- [extracellular] + 5beta-cholestane-3alpha,7alpha,12alpha,24s,25-pentol [cytosol] → HCO3- [cytosol] + 5beta-cholestane-3alpha,7alpha,12alpha,24s,25-pentol [extracellular] | several | - | - | 9334206 Closed in the default model.
MAR01903 | HCO3- [cytosol] + serotonin [extracellular] + S-glutathionyl-ethacrynic acid [cytosol] → HCO3- [extracellular] + serotonin [cytosol] + S-glutathionyl-ethacrynic acid [extracellular] | several | - | SLC7A9 or SLCO1A2 or SLCO1B3 | 14579113 Closed in the default model.
Malonate Transport, Antiport with Bicarbonate | HCO3- [extracellular] + malonate [cytosol] → HCO3- [cytosol] + malonate [extracellular] | several | - | - | 3627105 Closed in the default model.
MAR01904 | acetylcholine [extracellular] + glutathionyl-leukotriene C4 [cytosol] + HCO3- [cytosol] → acetylcholine [cytosol] + glutathionyl-leukotriene C4 [extracellular] + HCO3- [extracellular] | several | - | SLC7A9 or SLCO1A2 or SLCO1B3 | 14579113 Closed in the default model.
MAR06245 | acetylcholine [cytosol] → acetylcholine [extracellular] | several | - | SLC22A2 or SLC22A3 or SLC22A1 | 12883891 Closed in the default model.
MAR01905 | acetylcholine [extracellular] + HCO3- [cytosol] + S-glutathionyl-2-4-dinitrobenzene [cytosol] → acetylcholine [cytosol] + HCO3- [extracellular] + S-glutathionyl-2-4-dinitrobenzene [extracellular] | several | - | SLC7A9 or SLCO1A2 or SLCO1B3 | 14579113 Closed in the default model.
MAR07681 | 3 acetylcholine [cytosol] + 2 ATP [cytosol] + 2 H2O [cytosol] → 3 acetylcholine [extracellular] + 2 ADP [cytosol] + 2 H+ [cytosol] + 2 Pi [cytosol] | several | - | SLC18A3 | - Closed in the default model.
MAR01906 | acetylcholine [extracellular] + HCO3- [cytosol] + S-glutathionyl-ethacrynic acid [cytosol] → acetylcholine [cytosol] + HCO3- [extracellular] + S-glutathionyl-ethacrynic acid [extracellular] | several | - | SLC7A9 or SLCO1A2 or SLCO1B3 | 14579113 Closed in the default model.
MAR08363 | acetylcholine [cytosol] → acetylcholine [nucleus] | several | - | - | - Closed in the default model.
Acetylcholine Secretion via Secretory Vesicle (ATP Driven) | acetylcholine [cytosol] + ATP [cytosol] + H2O [cytosol] → acetylcholine [extracellular] + ADP [cytosol] + H+ [cytosol] + Pi [cytosol] | several | - | SLC18A3 | 12827358, 15383652 Closed in the default model.
MAR06216 | acetylcholine [extracellular] + GSH [cytosol] + HCO3- [cytosol] → acetylcholine [cytosol] + GSH [extracellular] + HCO3- [extracellular] | several | - | SLCO1A2 and SLCO1B3 | 14579113 Closed in the default model.
Chenodeoxycholic acid 3-sulfate transport via bicarbonate countertransport | HCO3- [cytosol] + sulfochenodeoxycholate [extracellular] ⇌ HCO3- [extracellular] + sulfochenodeoxycholate [cytosol] | several | - | SLCO1B3 or SLCO1B1 | 19131563
Ursodeoxycholic acid 3-sulfate transport via bicarbonate countertransport | HCO3- [cytosol] + Ursodeoxycholic acid 3-sulfate [extracellular] ⇌ HCO3- [extracellular] + Ursodeoxycholic acid 3-sulfate [cytosol] | several | - | SLCO1B3 or SLCO1B1 | 19131563
Ursodeoxycholic acid transport via bicarbonate countertransport | HCO3- [cytosol] + ursodeoxycholate [extracellular] ⇌ HCO3- [extracellular] + ursodeoxycholate [cytosol] | several | - | SLCO1B3 or SLCO1B1 or SLC51A or SLC51B | 25210150, 26579438
Transport of Bile Acid, Ursodeoxycholate, Active Transport | ATP [cytosol] + H2O [cytosol] + ursodeoxycholate [cytosol] → ADP [cytosol] + H+ [cytosol] + Pi [cytosol] + ursodeoxycholate [extracellular] | several | - | ABCC2 or ABCB11 or ABCC3 or ABCC4 | 19498215 Closed in the default model.
MAR06063 | GSH [cytosol] + HCO3- [cytosol] + ursodeoxycholate [extracellular] → GSH [extracellular] + HCO3- [extracellular] + ursodeoxycholate [cytosol] | several | - | SLCO1A2 and SLCO1B3 | 11076394, 11076396, 14579113 Closed in the default model.
MAR06077 | glutathionyl-leukotriene C4 [cytosol] + HCO3- [cytosol] + ursodeoxycholate [extracellular] → glutathionyl-leukotriene C4 [extracellular] + HCO3- [extracellular] + ursodeoxycholate [cytosol] | several | - | SLCO1A2 and SLCO1B3 | 11076394, 11076396, 14579113 Closed in the default model.
MAR06079 | HCO3- [cytosol] + S-glutathionyl-ethacrynic acid [cytosol] + ursodeoxycholate [extracellular] → HCO3- [extracellular] + S-glutathionyl-ethacrynic acid [extracellular] + ursodeoxycholate [cytosol] | several | - | SLCO1A2 and SLCO1B3 | 11076394, 11076396, 14579113 Closed in the default model.
Ursodeoxycholic acid transport via sodium cotransport | 2 Na+ [extracellular] + ursodeoxycholate [extracellular] → 2 Na+ [cytosol] + ursodeoxycholate [cytosol] | several | - | SLC10A1 or SLC10A2 | 25210150, 26579438 Closed in the default model.
Ursodeoxycholic acid 3-sulfate ABC bile acid transporter | ATP [cytosol] + H2O [cytosol] + Ursodeoxycholic acid 3-sulfate [cytosol] → ADP [cytosol] + H+ [cytosol] + Pi [cytosol] + Ursodeoxycholic acid 3-sulfate [extracellular] | several | - | ABCC2 or ABCC3 or ABCG2 or ABCC4 | 19131563, 25210150 Closed in the default model.
Transport of Bile Acid, Sulfochenodeoxycholate, Active Transport | ATP [cytosol] + H2O [cytosol] + sulfochenodeoxycholate [cytosol] → ADP [cytosol] + H+ [cytosol] + Pi [cytosol] + sulfochenodeoxycholate [extracellular] | several | - | ABCC2 or ABCC3 or ABCG2 or ABCC4 | 19498215 Closed in the default model.
MAR05439 | 2 Na+ [extracellular] + sulfochenodeoxycholate [extracellular] → 2 Na+ [cytosol] + sulfochenodeoxycholate [cytosol] | several | - | SLC10A1 or SLC10A2 | 11076396, 11819755, 17404808, 6384004 Closed in the default model.
MAR06092 | glutathionyl-leukotriene C4 [cytosol] + HCO3- [cytosol] + sulfochenodeoxycholate [extracellular] → glutathionyl-leukotriene C4 [extracellular] + HCO3- [extracellular] + sulfochenodeoxycholate [cytosol] | several | - | SLCO1A2 and SLCO1B3 | 11076394, 11076396, 14579113 Closed in the default model.
MAR06093 | HCO3- [cytosol] + S-glutathionyl-2-4-dinitrobenzene [cytosol] + sulfochenodeoxycholate [extracellular] → HCO3- [extracellular] + S-glutathionyl-2-4-dinitrobenzene [extracellular] + sulfochenodeoxycholate [cytosol] | several | - | SLCO1A2 and SLCO1B3 | 11076394, 11076396, 14579113 Closed in the default model.
MAR06094 | HCO3- [cytosol] + S-glutathionyl-ethacrynic acid [cytosol] + sulfochenodeoxycholate [extracellular] → HCO3- [extracellular] + S-glutathionyl-ethacrynic acid [extracellular] + sulfochenodeoxycholate [cytosol] | several | - | SLCO1A2 and SLCO1B3 | 11076394, 11076396, 14579113 Closed in the default model.
MAR01907 | dopamine [extracellular] + glutathionyl-leukotriene C4 [cytosol] + HCO3- [cytosol] → dopamine [cytosol] + glutathionyl-leukotriene C4 [extracellular] + HCO3- [extracellular] | several | - | SLC7A9 or SLCO1A2 or SLCO1B3 | 14579113 Closed in the default model.
MAR06732 | dopamine [cytosol] → dopamine [extracellular] | several | - | SLC22A2 or SLC22A3 or SLC29A4 or SLC22A1 | 12883891 Closed in the default model.
MAR01908 | dopamine [extracellular] + HCO3- [cytosol] + S-glutathionyl-2-4-dinitrobenzene [cytosol] → dopamine [cytosol] + HCO3- [extracellular] + S-glutathionyl-2-4-dinitrobenzene [extracellular] | several | - | SLC7A9 or SLCO1A2 or SLCO1B3 | 14579113 Closed in the default model.
MAR07636 | 2 ATP [cytosol] + 3 dopamine [cytosol] + 2 H2O [cytosol] → 2 ADP [cytosol] + 3 dopamine [extracellular] + 2 H+ [cytosol] + 2 Pi [cytosol] | several | - | SLC18A1 or SLC18A2 | -
MAR01909 | dopamine [extracellular] + HCO3- [cytosol] + S-glutathionyl-ethacrynic acid [cytosol] → dopamine [cytosol] + HCO3- [extracellular] + S-glutathionyl-ethacrynic acid [extracellular] | several | - | SLC7A9 or SLCO1A2 or SLCO1B3 | 14579113 Closed in the default model.
Secretion of Dopamine via Secretory Vesicle (ATP Driven) | ATP [cytosol] + dopamine [cytosol] + H2O [cytosol] → ADP [cytosol] + dopamine [extracellular] + H+ [cytosol] + Pi [cytosol] | several | 2.1.1.6 | SLC18A1 or SLC18A2 | 12827358, 15383652 Closed in the default model.
MAR06217 | dopamine [extracellular] + GSH [cytosol] + HCO3- [cytosol] → dopamine [cytosol] + GSH [extracellular] + HCO3- [extracellular] | several | - | SLCO1A2 and SLCO1B3 | 14579113 Closed in the default model.
MAR06733 | dopamine [extracellular] + 2 Na+ [extracellular] → dopamine [cytosol] + 2 Na+ [cytosol] | several | - | SLC6A2 or SLC6A3 | - Closed in the default model.
MAR09614 | dopamine [extracellular] + Na+ [extracellular] → dopamine [cytosol] + Na+ [cytosol] | several | - | SLC6A3 | - Closed in the default model.
Dopa Transport by Ent4 | dopamine [extracellular] + H+ [extracellular] → dopamine [cytosol] + H+ [cytosol] | several | - | SLC29A4 | - Closed in the default model.
MAR04433 | glutathionyl-leukotriene C4 [cytosol] + HCO3- [cytosol] + histamine [extracellular] → glutathionyl-leukotriene C4 [extracellular] + HCO3- [extracellular] + histamine [cytosol] | several | - | SLCO1A2 and SLCO1B3 | 14579113 Closed in the default model.
MAR04999 | histamine [cytosol] → histamine [extracellular] | several | - | SLC22A2 or SLC22A3 or SLC22A1 | 12883891 Closed in the default model.
MAR04434 | HCO3- [cytosol] + histamine [extracellular] + S-glutathionyl-2-4-dinitrobenzene [cytosol] → HCO3- [extracellular] + histamine [cytosol] + S-glutathionyl-2-4-dinitrobenzene [extracellular] | several | - | SLCO1A2 and SLCO1B3 | 14579113 Closed in the default model.
MAR07633 | 2 ATP [cytosol] + 2 H2O [cytosol] + 3 histamine [cytosol] → 2 ADP [cytosol] + 2 H+ [cytosol] + 3 histamine [extracellular] + 2 Pi [cytosol] | several | - | SLC18A1 or SLC18A2 | -
MAR04435 | HCO3- [cytosol] + histamine [extracellular] + S-glutathionyl-ethacrynic acid [cytosol] → HCO3- [extracellular] + histamine [cytosol] + S-glutathionyl-ethacrynic acid [extracellular] | several | - | SLCO1A2 and SLCO1B3 | 14579113 Closed in the default model.
Histamine Secretion via Secretory Vesicle (ATP Driven) | ATP [cytosol] + H2O [cytosol] + histamine [cytosol] → ADP [cytosol] + H+ [cytosol] + histamine [extracellular] + Pi [cytosol] | several | 2.7.1.1 | SLC18A1 or SLC18A2 | 12827358, 15383652 Closed in the default model.
MAR04436 | GSH [cytosol] + HCO3- [cytosol] + histamine [extracellular] → GSH [extracellular] + HCO3- [extracellular] + histamine [cytosol] | several | - | SLCO1A2 and SLCO1B3 | 14579113 Closed in the default model.
S-Adenosyl-L-Methionine:Histamine N-Tele-Methyltransferase, Extracellular | histamine + SAM → H+ + SAH + N-methylhistamine | extracellular | - | HNMT | 12358773
MAR04946 | 2 HCO3- [cytosol] + sulfate [extracellular] → 2 HCO3- [extracellular] + sulfate [cytosol] | several | - | SLC26A3 or SLC26A8 or SLC26A1 or SLC26A7 or SLC26A2 or SLC26A9 or SLC26A11 | 12759755 Closed in the default model.
MAR06530 | chloride [extracellular] + 2 sulfate [cytosol] → chloride [cytosol] + 2 sulfate [extracellular] | several | - | SLC26A6 | -
MAR07699 | 2 Na+ [extracellular] + sulfate [extracellular] → 2 Na+ [cytosol] + sulfate [cytosol] | several | - | SLC13A1 or SLC13A4 | - Closed in the default model.
MAR07770 | sulfate [cytosol] ⇌ sulfate [lysosome] | several | - | - | -
MAR09626 | sulfate [endoplasmic reticulum] ⇌ sulfate [cytosol] | several | - | - | -
Active Transport | ATP [cytosol] + H2O [cytosol] + sulfate [cytosol] → ADP [cytosol] + H+ [cytosol] + Pi [cytosol] + sulfate [extracellular] | several | 4.1.3.6 | - | 15297262 Closed in the default model.
MAR07700 | 3 Na+ [extracellular] + sulfate [extracellular] → 3 Na+ [cytosol] + sulfate [cytosol] | several | - | SLC13A1 | - Closed in the default model.
Transport of 5-Hydroxyindoleacetate | sulfate [cytosol] + 5-hydroxyindoleacetate [extracellular] ⇌ 5-hydroxyindoleacetate [cytosol] + sulfate [extracellular] | several | - | SLC4A1 | -
MAR08736 | oxalate [cytosol] + 2 sulfate [extracellular] → oxalate [extracellular] + 2 sulfate [cytosol] | several | - | SLC26A6 | -
MAR07902 | 2 HCO3- [cytosol] + oxalate [extracellular] → 2 HCO3- [extracellular] + oxalate [cytosol] | several | - | SLC26A3 or SLC26A1 or SLC26A2 | -
MAR06531 | 2 chloride [extracellular] + oxalate [cytosol] → 2 chloride [cytosol] + oxalate [extracellular] | several | - | SLC26A6 | -
MAR06331 | oxalate [cytosol] + Pi [mitochondria] → oxalate [mitochondria] + Pi [cytosol] | several | - | SLC25A10 | 14598172, 10585886, 4424886, 4441366, 5099217, 8329439 Closed in the default model.
Transport of Quinolinic Acid | sulfate [cytosol] + quinolinate [extracellular] ⇌ quinolinate [cytosol] + sulfate [extracellular] | several | - | SLC22A6 | -
MAR09590 | 2 H+ [extracellular] + sulfate [extracellular] → 2 H+ [cytosol] + sulfate [cytosol] | several | - | SLC26A1 or SLC26A2 | -
Folate Transport by Oats | folate [extracellular] + sulfate [cytosol] → folate [cytosol] + sulfate [extracellular] | several | - | SLC22A7 or SLC22A8 or SLC22A11 | - Closed in the default model.
Transport of Methylmalonate, Antiport with Sulphate | methylmalonate [cytosol] + sulfate [extracellular] → sulfate [cytosol] + methylmalonate [extracellular] | several | - | - | 18213522 Closed in the default model.
Transport of Methylmalonate, Antiport with Thio-Sulphate | methylmalonate [cytosol] + thiosulfate [extracellular] ⇌ thiosulfate [cytosol] + methylmalonate [extracellular] | several | - | - | 18213522
Transport of Methylmalonate, Antiport with Phsophate | methylmalonate [cytosol] + Pi [extracellular] ⇌ Pi [cytosol] + methylmalonate [extracellular] | several | - | - | 18213522
MAR05432 | HCO3- [cytosol] + Na+ [cytosol] → HCO3- [extracellular] + Na+ [extracellular] | several | - | SLC4A7 | -
MAR05448 | HCO3- [cytosol] + 2 Na+ [cytosol] → HCO3- [extracellular] + 2 Na+ [extracellular] | several | - | SLC4A4 or SLC4A5 | 14722772 Closed in the default model.
MAR06061 | GSH [cytosol] + HCO3- [cytosol] + taurolithocholate [extracellular] → GSH [extracellular] + HCO3- [extracellular] + taurolithocholate [cytosol] | several | - | SLCO1A2 and SLCO1B3 | 11076394, 11076396, 14579113 Closed in the default model.
Transprot of Taurolithocholate, Peroxisomal | taurolithocholate [cytosol] → taurolithocholate [peroxisome] | several | - | - | - Closed in the default model.
MAR06064 | GSH [cytosol] + HCO3- [cytosol] + tauroursodeoxycholate [extracellular] → GSH [extracellular] + HCO3- [extracellular] + tauroursodeoxycholate [cytosol] | several | - | SLCO1A2 and SLCO1B3 | 11076394, 11076396, 14579113 Closed in the default model.
MAR06065 | glycoursodeoxycholate [extracellular] + GSH [cytosol] + HCO3- [cytosol] → glycoursodeoxycholate [cytosol] + GSH [extracellular] + HCO3- [extracellular] | several | - | SLCO1A2 and SLCO1B3 | 11076394, 11076396, 14579113 Closed in the default model.
MAR06066 | GSH [cytosol] + HCO3- [cytosol] + sulfoglycolithocholate [extracellular] → GSH [extracellular] + HCO3- [extracellular] + sulfoglycolithocholate [cytosol] | several | - | SLCO1A2 and SLCO1B3 | 11076394, 11076396, 14579113 Closed in the default model.
MAR06067 | GSH [cytosol] + HCO3- [cytosol] + sulfotaurolithocholate [extracellular] → GSH [extracellular] + HCO3- [extracellular] + sulfotaurolithocholate [cytosol] | several | - | SLCO1A2 and SLCO1B3 | 11076394, 11076396, 14579113 Closed in the default model.
MAR06392 | ATP [cytosol] + H2O [cytosol] + sulfotaurolithocholate [cytosol] → ADP [cytosol] + H+ [cytosol] + Pi [cytosol] + sulfotaurolithocholate [extracellular] | several | - | ABCC1 | 17404808
MAR06089 | glutathionyl-leukotriene C4 [cytosol] + HCO3- [cytosol] + sulfotaurolithocholate [extracellular] → glutathionyl-leukotriene C4 [extracellular] + HCO3- [extracellular] + sulfotaurolithocholate [cytosol] | several | - | SLCO1A2 and SLCO1B3 | 11076394, 11076396, 14579113 Closed in the default model.
MAR06090 | HCO3- [cytosol] + S-glutathionyl-2-4-dinitrobenzene [cytosol] + sulfotaurolithocholate [extracellular] → HCO3- [extracellular] + S-glutathionyl-2-4-dinitrobenzene [extracellular] + sulfotaurolithocholate [cytosol] | several | - | SLCO1A2 and SLCO1B3 | 11076394, 11076396, 14579113 Closed in the default model.
MAR06091 | HCO3- [cytosol] + S-glutathionyl-ethacrynic acid [cytosol] + sulfotaurolithocholate [extracellular] → HCO3- [extracellular] + S-glutathionyl-ethacrynic acid [extracellular] + sulfotaurolithocholate [cytosol] | several | - | SLCO1A2 and SLCO1B3 | 11076394, 11076396, 14579113 Closed in the default model.
MAR09621 | Na+ [extracellular] + sulfotaurolithocholate [extracellular] → Na+ [cytosol] + sulfotaurolithocholate [cytosol] | several | - | SLC10A6 | -
MAR06068 | glutathionyl-leukotriene C4 [cytosol] + HCO3- [cytosol] + lithocholate [extracellular] → glutathionyl-leukotriene C4 [extracellular] + HCO3- [extracellular] + lithocholate [cytosol] | several | - | SLCO1A2 and SLCO1B3 | 11076394, 11076396, 14579113 Closed in the default model.
Transport of Lithocholate, Active Transport | ATP [cytosol] + H2O [cytosol] + lithocholate [cytosol] → ADP [cytosol] + H+ [cytosol] + lithocholate [extracellular] + Pi [cytosol] | several | 6.3.2.11 | ABCB11 or ABCC3 or ABCC11 | 19498215 Closed in the default model.
MAR06069 | HCO3- [cytosol] + lithocholate [extracellular] + S-glutathionyl-2-4-dinitrobenzene [cytosol] → HCO3- [extracellular] + lithocholate [cytosol] + S-glutathionyl-2-4-dinitrobenzene [extracellular] | several | - | SLCO1A2 and SLCO1B3 | 11076394, 11076396, 14579113 Closed in the default model.
Transport of Lithocholate, Sodium Symport | lithocholate [cytosol] + Na+ [cytosol] → lithocholate [extracellular] + Na+ [extracellular] | several | - | SLC10A1 | 19498215 Closed in the default model.
MAR06070 | HCO3- [cytosol] + lithocholate [extracellular] + S-glutathionyl-ethacrynic acid [cytosol] → HCO3- [extracellular] + lithocholate [cytosol] + S-glutathionyl-ethacrynic acid [extracellular] | several | - | SLCO1A2 and SLCO1B3 | 11076394, 11076396, 14579113 Closed in the default model.
MAR06071 | glutathionyl-leukotriene C4 [cytosol] + HCO3- [cytosol] + taurolithocholate [extracellular] → glutathionyl-leukotriene C4 [extracellular] + HCO3- [extracellular] + taurolithocholate [cytosol] | several | - | SLCO1A2 and SLCO1B3 | 11076394, 11076396, 14579113 Closed in the default model.
MAR06073 | HCO3- [cytosol] + S-glutathionyl-ethacrynic acid [cytosol] + taurolithocholate [extracellular] → HCO3- [extracellular] + S-glutathionyl-ethacrynic acid [extracellular] + taurolithocholate [cytosol] | several | - | SLCO1A2 and SLCO1B3 | 11076394, 11076396, 14579113 Closed in the default model.
MAR06076 | glycolithocholate [extracellular] + HCO3- [cytosol] + S-glutathionyl-ethacrynic acid [cytosol] → glycolithocholate [cytosol] + HCO3- [extracellular] + S-glutathionyl-ethacrynic acid [extracellular] | several | - | SLCO1A2 and SLCO1B3 | 11076394, 11076396, 14579113 Closed in the default model.
MAR06080 | glutathionyl-leukotriene C4 [cytosol] + HCO3- [cytosol] + tauroursodeoxycholate [extracellular] → glutathionyl-leukotriene C4 [extracellular] + HCO3- [extracellular] + tauroursodeoxycholate [cytosol] | several | - | SLCO1A2 and SLCO1B3 | 11076394, 11076396, 14579113 Closed in the default model.
MAR06081 | HCO3- [cytosol] + S-glutathionyl-2-4-dinitrobenzene [cytosol] + tauroursodeoxycholate [extracellular] → HCO3- [extracellular] + S-glutathionyl-2-4-dinitrobenzene [extracellular] + tauroursodeoxycholate [cytosol] | several | - | SLCO1A2 and SLCO1B3 | 11076394, 11076396, 14579113 Closed in the default model.
MAR06083 | glutathionyl-leukotriene C4 [cytosol] + glycoursodeoxycholate [extracellular] + HCO3- [cytosol] → glutathionyl-leukotriene C4 [extracellular] + glycoursodeoxycholate [cytosol] + HCO3- [extracellular] | several | - | SLCO1A2 and SLCO1B3 | 11076394, 11076396, 14579113 Closed in the default model.
MAR06084 | glycoursodeoxycholate [extracellular] + HCO3- [cytosol] + S-glutathionyl-2-4-dinitrobenzene [cytosol] → glycoursodeoxycholate [cytosol] + HCO3- [extracellular] + S-glutathionyl-2-4-dinitrobenzene [extracellular] | several | - | SLCO1A2 and SLCO1B3 | 11076394, 11076396, 14579113 Closed in the default model.
MAR06086 | glutathionyl-leukotriene C4 [cytosol] + HCO3- [cytosol] + sulfoglycolithocholate [extracellular] → glutathionyl-leukotriene C4 [extracellular] + HCO3- [extracellular] + sulfoglycolithocholate [cytosol] | several | - | SLCO1A2 and SLCO1B3 | 11076394, 11076396, 14579113 Closed in the default model.
MAR06088 | HCO3- [cytosol] + S-glutathionyl-ethacrynic acid [cytosol] + sulfoglycolithocholate [extracellular] → HCO3- [extracellular] + S-glutathionyl-ethacrynic acid [extracellular] + sulfoglycolithocholate [cytosol] | several | - | SLCO1A2 and SLCO1B3 | 11076394, 11076396, 14579113 Closed in the default model.
MAR06096 | HCO3- [cytosol] + thyroxine [extracellular] → HCO3- [extracellular] + thyroxine [cytosol] | several | - | SLCO1A2 or SLCO4A1 or SLCO1B1 or SLCO1C1 | - Closed in the default model.
MAR06055 | thyroxine [cytosol] → thyroxine [extracellular] | several | - | SLCO4A1 or SLCO1B1 or SLCO1C1 or SLC16A2 or SLCO3A1 | 12883891, 12856180, 11023036, 1554704, 18021224, 4553030, 793184, 8725559, 8781017, 12739169 Closed in the default model.
MAR06097 | GSH [cytosol] + HCO3- [cytosol] + thyroxine [extracellular] → GSH [extracellular] + HCO3- [extracellular] + thyroxine [cytosol] | several | - | SLCO1A2 and SLCO1B3 | 11076394, 11076396, 14579113 Closed in the default model.
MAR06111 | glutathionyl-leukotriene C4 [cytosol] + HCO3- [cytosol] + thyroxine [extracellular] → glutathionyl-leukotriene C4 [extracellular] + HCO3- [extracellular] + thyroxine [cytosol] | several | - | SLCO1A2 and SLCO1B3 | 14579113, 11076396 Closed in the default model.
MAR06112 | HCO3- [cytosol] + S-glutathionyl-2-4-dinitrobenzene [cytosol] + thyroxine [extracellular] → HCO3- [extracellular] + S-glutathionyl-2-4-dinitrobenzene [extracellular] + thyroxine [cytosol] | several | - | SLCO1A2 and SLCO1B3 | 14579113, 11076396 Closed in the default model.
MAR06098 | HCO3- [cytosol] + triiodothyronine [extracellular] → HCO3- [extracellular] + triiodothyronine [cytosol] | several | - | SLCO1A2 or SLCO4A1 or SLCO1B3 or SLCO1B1 or SLCO1C1 | - Closed in the default model.
MAR06056 | triiodothyronine [cytosol] → triiodothyronine [extracellular] | several | - | SLC16A2 | 12883891, 12856180, 11023036, 1554704, 18021224, 4553030, 793184, 8725559, 8781017, 12739169 Closed in the default model.
MAR06099 | GSH [cytosol] + HCO3- [cytosol] + triiodothyronine [extracellular] → GSH [extracellular] + HCO3- [extracellular] + triiodothyronine [cytosol] | several | - | SLCO1A2 and SLCO1B3 | 11076394, 11076396, 14579113 Closed in the default model.
MAR06797 | triiodothyronine [cytosol] → triiodothyronine [endoplasmic reticulum] | several | - | - | - Closed in the default model.
MAR06114 | glutathionyl-leukotriene C4 [cytosol] + HCO3- [cytosol] + triiodothyronine [extracellular] → glutathionyl-leukotriene C4 [extracellular] + HCO3- [extracellular] + triiodothyronine [cytosol] | several | - | SLCO1A2 and SLCO1B3 | 14579113, 11076396 Closed in the default model.
MAR06115 | HCO3- [cytosol] + S-glutathionyl-2-4-dinitrobenzene [cytosol] + triiodothyronine [extracellular] → HCO3- [extracellular] + S-glutathionyl-2-4-dinitrobenzene [extracellular] + triiodothyronine [cytosol] | several | - | SLCO1A2 and SLCO1B3 | 14579113, 11076396 Closed in the default model.
MAR06100 | GSH [cytosol] + HCO3- [cytosol] + reverse triiodthyronine [extracellular] → GSH [extracellular] + HCO3- [extracellular] + reverse triiodthyronine [cytosol] | several | - | SLCO1A2 and SLCO1B3 | 11076394, 11076396, 14579113 Closed in the default model.
MAR06257 | reverse triiodthyronine [cytosol] ⇌ reverse triiodthyronine [extracellular] | several | - | SLCO4A1 or SLCO1B1 or SLCO1C1 | 12883891, 12856180, 11023036, 1554704, 18021224, 4553030, 793184, 8725559, 8781017, 12739169
MAR06117 | glutathionyl-leukotriene C4 [cytosol] + HCO3- [cytosol] + reverse triiodthyronine [extracellular] → glutathionyl-leukotriene C4 [extracellular] + HCO3- [extracellular] + reverse triiodthyronine [cytosol] | several | - | SLCO1A2 and SLCO1B3 | 14579113, 11076396 Closed in the default model.
MAR06118 | HCO3- [cytosol] + reverse triiodthyronine [extracellular] + S-glutathionyl-2-4-dinitrobenzene [cytosol] → HCO3- [extracellular] + reverse triiodthyronine [cytosol] + S-glutathionyl-2-4-dinitrobenzene [extracellular] | several | - | SLCO1A2 and SLCO1B3 | 14579113, 11076396 Closed in the default model.
MAR06119 | HCO3- [cytosol] + reverse triiodthyronine [extracellular] + S-glutathionyl-ethacrynic acid [cytosol] → HCO3- [extracellular] + reverse triiodthyronine [cytosol] + S-glutathionyl-ethacrynic acid [extracellular] | several | - | SLCO1A2 and SLCO1B3 | 14579113, 11076396 Closed in the default model.
MAR06101 | HCO3- [cytosol] + prostaglandin E2 [extracellular] → HCO3- [extracellular] + prostaglandin E2 [cytosol] | several | - | SLCO1A2 or SLCO4A1 or SLCO2A1 or SLCO3A1 | - Closed in the default model.
MAR08935 | ATP [cytosol] + H2O [cytosol] + prostaglandin E2 [cytosol] → ADP [cytosol] + H+ [cytosol] + Pi [cytosol] + prostaglandin E2 [extracellular] | several | - | ABCC4 | - Closed in the default model.
MAR06102 | GSH [cytosol] + HCO3- [cytosol] + prostaglandin E2 [extracellular] → GSH [extracellular] + HCO3- [extracellular] + prostaglandin E2 [cytosol] | several | - | SLCO1A2 and SLCO1B3 | 11076394, 11076396, 14579113 Closed in the default model.
Transport of Prostaglandin E2, Endoplasmatic Reticulum | prostaglandin E2 [endoplasmic reticulum] ⇌ prostaglandin E2 [cytosol] | several | 6.2.1.2 | - | -
MAR06120 | glutathionyl-leukotriene C4 [cytosol] + HCO3- [cytosol] + prostaglandin E2 [extracellular] → glutathionyl-leukotriene C4 [extracellular] + HCO3- [extracellular] + prostaglandin E2 [cytosol] | several | - | SLCO1A2 and SLCO1B3 | 14579113, 11076396 Closed in the default model.
MAR06121 | HCO3- [cytosol] + prostaglandin E2 [extracellular] + S-glutathionyl-2-4-dinitrobenzene [cytosol] → HCO3- [extracellular] + prostaglandin E2 [cytosol] + S-glutathionyl-2-4-dinitrobenzene [extracellular] | several | - | SLCO1A2 and SLCO1B3 | 14579113, 11076396 Closed in the default model.
MAR06122 | HCO3- [cytosol] + prostaglandin E2 [extracellular] + S-glutathionyl-ethacrynic acid [cytosol] → HCO3- [extracellular] + prostaglandin E2 [cytosol] + S-glutathionyl-ethacrynic acid [extracellular] | several | - | SLCO1A2 and SLCO1B3 | 14579113, 11076396 Closed in the default model.
MAR06246 | prostaglandin E2 [extracellular] → prostaglandin E2 [cytosol] | several | - | SLC22A2 or SLC22A3 or SLCO2A1 or SLC22A1 or SLCO3A1 | 12883891, 12856180, 11023036, 1554704, 18021224, 4553030, 793184, 8725559, 8781017, 12739169
MAR06104 | bilirubin-bisglucuronoside [extracellular] + GSH [cytosol] + HCO3- [cytosol] → bilirubin-bisglucuronoside [cytosol] + GSH [extracellular] + HCO3- [extracellular] | several | - | SLCO1B1 | 11076394, 11076396, 14579113 Closed in the default model.
MAR06250 | bilirubin-bisglucuronoside [cytosol] ⇌ bilirubin-bisglucuronoside [extracellular] | several | - | SLC22A10 | 12883891, 12856180, 11023036, 1554704, 18021224, 4553030, 793184, 8725559, 8781017, 12739169
MAR06136 | bilirubin-bisglucuronoside [extracellular] + glutathionyl-leukotriene C4 [cytosol] + HCO3- [cytosol] → bilirubin-bisglucuronoside [cytosol] + glutathionyl-leukotriene C4 [extracellular] + HCO3- [extracellular] | several | - | SLCO1B1 | 14579113, 11076396 Closed in the default model.
Glucuronidated Compound Transport | bilirubin-bisglucuronoside [cytosol] ⇌ bilirubin-bisglucuronoside [endoplasmic reticulum] | several | - | - | -
MAR01895 | ATP [endoplasmic reticulum] + bilirubin-bisglucuronoside [endoplasmic reticulum] + H2O [endoplasmic reticulum] → ADP [endoplasmic reticulum] + bilirubin-bisglucuronoside [extracellular] + H+ [endoplasmic reticulum] + Pi [endoplasmic reticulum] | several | - | ABCC2 or ABCC1 or ABCC3 | 16983557, 16847695 Closed in the default model.
MAR06137 | bilirubin-bisglucuronoside [extracellular] + HCO3- [cytosol] + S-glutathionyl-2-4-dinitrobenzene [cytosol] → bilirubin-bisglucuronoside [cytosol] + HCO3- [extracellular] + S-glutathionyl-2-4-dinitrobenzene [extracellular] | several | - | SLCO1B1 | 14579113, 11076396 Closed in the default model.
MAR06138 | bilirubin-bisglucuronoside [extracellular] + HCO3- [cytosol] + S-glutathionyl-ethacrynic acid [cytosol] → bilirubin-bisglucuronoside [cytosol] + HCO3- [extracellular] + S-glutathionyl-ethacrynic acid [extracellular] | several | - | SLCO1B1 | 14579113, 11076396 Closed in the default model.
MAR08631 | bilirubin-bisglucuronoside [extracellular] + HCO3- [cytosol] → bilirubin-bisglucuronoside [cytosol] + HCO3- [extracellular] | several | - | SLCO1B1 | - Closed in the default model.
MAR06105 | GSH [cytosol] + HCO3- [cytosol] + thromboxane B2 [extracellular] → GSH [extracellular] + HCO3- [extracellular] + thromboxane B2 [cytosol] | several | - | SLCO1B1 | 11076394, 11076396, 14579113 Closed in the default model.
MAR06253 | thromboxane B2 [cytosol] ⇌ thromboxane B2 [extracellular] | several | - | SLC22A10 | 12883891, 12856180, 11023036, 1554704, 18021224, 4553030, 793184, 8725559, 8781017, 12739169
MAR06145 | glutathionyl-leukotriene C4 [cytosol] + HCO3- [cytosol] + thromboxane B2 [extracellular] → glutathionyl-leukotriene C4 [extracellular] + HCO3- [extracellular] + thromboxane B2 [cytosol] | several | - | SLCO1B1 | 14579113, 11076396 Closed in the default model.
Transport of Thromboxane B2 | thromboxane B2 [cytosol] → thromboxane B2 [endoplasmic reticulum] | several | - | - | - Closed in the default model.
Transport of Thromboxane B2 | ATP [cytosol] + H2O [cytosol] + thromboxane B2 [cytosol] → ADP [cytosol] + H+ [cytosol] + Pi [cytosol] + thromboxane B2 [extracellular] | several | - | - | 15070098 Closed in the default model.
MAR06146 | HCO3- [cytosol] + S-glutathionyl-2-4-dinitrobenzene [cytosol] + thromboxane B2 [extracellular] → HCO3- [extracellular] + S-glutathionyl-2-4-dinitrobenzene [extracellular] + thromboxane B2 [cytosol] | several | - | SLCO1B1 | 14579113, 11076396 Closed in the default model.
MAR06147 | HCO3- [cytosol] + S-glutathionyl-ethacrynic acid [cytosol] + thromboxane B2 [extracellular] → HCO3- [extracellular] + S-glutathionyl-ethacrynic acid [extracellular] + thromboxane B2 [cytosol] | several | - | SLCO1B1 | 14579113, 11076396 Closed in the default model.
MAR06106 | GSH [cytosol] + HCO3- [cytosol] + leukotriene E4 [extracellular] → GSH [extracellular] + HCO3- [extracellular] + leukotriene E4 [cytosol] | several | - | SLCO1B1 | 11076394, 11076396, 14579113 Closed in the default model.
MAR01086 | leukotriene E4 [cytosol] ⇌ leukotriene E4 [extracellular] | several | - | SLC22A10 | 12883891, 12856180, 11023036, 1554704, 18021224, 4553030, 793184, 8725559, 8781017, 12739169
MAR06154 | glutathionyl-leukotriene C4 [cytosol] + HCO3- [cytosol] + leukotriene E4 [extracellular] → glutathionyl-leukotriene C4 [extracellular] + HCO3- [extracellular] + leukotriene E4 [cytosol] | several | - | SLCO1B1 | 14579113, 11076396 Closed in the default model.
MAR01286 | leukotriene E4 [cytosol] → leukotriene E4 [peroxisome] | several | - | - | -
MAR01089 | leukotriene E4 [cytosol] ⇌ leukotriene E4 [nucleus] | several | - | - | -
MAR06155 | HCO3- [cytosol] + leukotriene E4 [extracellular] + S-glutathionyl-2-4-dinitrobenzene [cytosol] → HCO3- [extracellular] + leukotriene E4 [cytosol] + S-glutathionyl-2-4-dinitrobenzene [extracellular] | several | - | SLCO1B1 | 14579113, 11076396 Closed in the default model.
MAR06156 | HCO3- [cytosol] + leukotriene E4 [extracellular] + S-glutathionyl-ethacrynic acid [cytosol] → HCO3- [extracellular] + leukotriene E4 [cytosol] + S-glutathionyl-ethacrynic acid [extracellular] | several | - | SLCO1B1 | 14579113, 11076396 Closed in the default model.
MAR06107 | bilirubin-monoglucuronoside [extracellular] + GSH [cytosol] + HCO3- [cytosol] → bilirubin-monoglucuronoside [cytosol] + GSH [extracellular] + HCO3- [extracellular] | several | - | SLCO1B1 | 11076394, 11076396, 14579113 Closed in the default model.
MAR06258 | bilirubin-monoglucuronoside [cytosol] ⇌ bilirubin-monoglucuronoside [extracellular] | several | - | SLC22A10 | 12883891, 12856180, 11023036, 1554704, 18021224, 4553030, 793184, 8725559, 8781017, 12739169
MAR06160 | bilirubin-monoglucuronoside [extracellular] + glutathionyl-leukotriene C4 [cytosol] + HCO3- [cytosol] → bilirubin-monoglucuronoside [cytosol] + glutathionyl-leukotriene C4 [extracellular] + HCO3- [extracellular] | several | - | SLCO1B1 | 14579113, 11076396 Closed in the default model.
MAR08633 | ATP [cytosol] + bilirubin-monoglucuronoside [cytosol] + H2O [cytosol] → ADP [cytosol] + bilirubin-monoglucuronoside [extracellular] + H+ [cytosol] + Pi [cytosol] | several | - | ABCC1 | -
MAR06161 | bilirubin-monoglucuronoside [extracellular] + HCO3- [cytosol] + S-glutathionyl-2-4-dinitrobenzene [cytosol] → bilirubin-monoglucuronoside [cytosol] + HCO3- [extracellular] + S-glutathionyl-2-4-dinitrobenzene [extracellular] | several | - | SLCO1B1 | 14579113, 11076396 Closed in the default model.
Glucuronidated Compound Transport | bilirubin-monoglucuronoside [cytosol] → bilirubin-monoglucuronoside [endoplasmic reticulum] | several | - | - | - Closed in the default model.
MAR01897 | ATP [endoplasmic reticulum] + bilirubin-monoglucuronoside [endoplasmic reticulum] + H2O [endoplasmic reticulum] → ADP [endoplasmic reticulum] + bilirubin-monoglucuronoside [extracellular] + H+ [endoplasmic reticulum] + Pi [endoplasmic reticulum] | several | - | ABCC2 or ABCC1 | 16983557, 16847695 Closed in the default model.
MAR06162 | bilirubin-monoglucuronoside [extracellular] + HCO3- [cytosol] + S-glutathionyl-ethacrynic acid [cytosol] → bilirubin-monoglucuronoside [cytosol] + HCO3- [extracellular] + S-glutathionyl-ethacrynic acid [extracellular] | several | - | SLCO1B1 | 14579113, 11076396 Closed in the default model.
MAR08632 | bilirubin-monoglucuronoside [extracellular] + HCO3- [cytosol] → bilirubin-monoglucuronoside [cytosol] + HCO3- [extracellular] | several | - | SLCO1B3 or SLCO1B1 | - Closed in the default model.
MAR06243 | serotonin [cytosol] → serotonin [extracellular] | several | - | SLC22A2 or SLC22A3 or SLC29A4 or SLC22A1 | 12883891 Closed in the default model.
MAR06215 | GSH [cytosol] + HCO3- [cytosol] + serotonin [extracellular] → GSH [extracellular] + HCO3- [extracellular] + serotonin [cytosol] | several | - | SLCO1A2 and SLCO1B3 | 14579113 Closed in the default model.
Serotonin Transport by Ent4 | H+ [extracellular] + serotonin [extracellular] ⇌ H+ [cytosol] + serotonin [cytosol] | several | - | SLC29A4 | -
MAR06244 | 2 K+ [cytosol] + 2 Na+ [extracellular] + serotonin [extracellular] → 2 K+ [extracellular] + 2 Na+ [cytosol] + serotonin [cytosol] | several | - | SLC6A4 | -
MAR09612 | Na+ [extracellular] + serotonin [extracellular] → Na+ [cytosol] + serotonin [cytosol] | several | - | - | - Closed in the default model.